# Phosphatidylethanolamine Biosynthesis PE(20:4(8Z,11Z,14Z,17Z)/18:3(9Z,12Z,15Z)) (SMP0150698)

Organism: Bos taurus
Category: Metabolite Pathway / Metabolic
Propagated by homology from SMP0015587

## Description
Phosphatidylethanolamines (PE) are a class of phospholipids that incorporate a phosphoric acid headgroup into a diacylglycerol backbone. They are the second most abundant phospholipid in eukaryotic cell membranes, and contrary to phosphatidylcholine, it is concentrated with phosphatidylserine in the cell membrane's inner leaflet. In Homo sapiens, there exist two phosphatidylethanolamine biosynthesis pathways. In the visualization, all enzymes that are dark green in colour are membrane-localized. The first pathway synthesizes phosphatidylethanolamine from ethanolamine via the Kennedy pathway. First, the cytosol-localized enzyme choline/ethanolamine kinase catalyzes the conversion of choline into phosphocholine. Second, choline-phosphate cytidylyltransferase, localized to the endoplasmic reticulum membrane, catalyzes the conversion of phosphocholine to CDP-choline. Last, choline/ethanolaminephosphotransferase catalyzes phosphatidylcholine biosynthesis from CDP-choline. It requires either magnesium or manganese ions as cofactors. Phosphatidylethanolamine is also synthesized from phosphatidylserine at the mitochondrial inner membrane by phosphatidylserine decarboxylase. Phosphatidylserine, itself, is synthesized using a base-exchange reaction with phosphatidylcholine. This reaction is catalyzed by phosphatidylserine synthase which is located in the endoplasmic reticulum membrane.

## Proteins
Ethanolamine-phosphate cytidylyltransferase (PCYT2, Q5EA75)

## Metabolites
Adenosine diphosphate; Adenosine triphosphate; Carbon dioxide; CDP-ethanolamine; Choline; Cytidine monophosphate; Cytidine triphosphate; DG(20:4(8Z,11Z,14Z,17Z)/18:3(9Z,12Z,15Z)/0:0); Ethanolamine; Hydrogen Ion; L-Serine; O-Phosphoethanolamine; PC(20:4(8Z,11Z,14Z,17Z)/18:3(9Z,12Z,15Z)); PE(20:4(8Z,11Z,14Z,17Z)/18:3(9Z,12Z,15Z)); Phosphatidylcholine; PS(20:4(8Z,11Z,14Z,17Z)/18:3(9Z,12Z,15Z)); Pyrophosphate

## Reactions among these elements
1. Ethanolamine + Adenosine triphosphate => O-Phosphoethanolamine + Adenosine diphosphate + Hydrogen Ion; catalysed by Choline/ethanolamine kinase
2. Cytidine triphosphate + O-Phosphoethanolamine => Pyrophosphate + CDP-ethanolamine; catalysed by Ethanolamine-phosphate cytidylyltransferase (PCYT2)
3. CDP-ethanolamine + DG(20:4(8Z,11Z,14Z,17Z)/18:3(9Z,12Z,15Z)/0:0) => Cytidine monophosphate + PE(20:4(8Z,11Z,14Z,17Z)/18:3(9Z,12Z,15Z)); catalysed by Choline/ethanolaminephosphotransferase
4. PC(20:4(8Z,11Z,14Z,17Z)/18:3(9Z,12Z,15Z)) + L-Serine => Choline + PS(20:4(8Z,11Z,14Z,17Z)/18:3(9Z,12Z,15Z)); catalysed by Phosphatidylserine synthase
5. PS(20:4(8Z,11Z,14Z,17Z)/18:3(9Z,12Z,15Z)) => PE(20:4(8Z,11Z,14Z,17Z)/18:3(9Z,12Z,15Z)) + Carbon dioxide; catalysed by Phosphatidylserine decarboxylase

## References
PMID 19393038, PMID 16305752, PMID 6859873